One subsystem of SRR9220552.asm1 (Gibbons-Lab/2021_microbiome_course_data), a genome-scale metabolic model of an organism or community that the file does not name: 48 reactions and 25 genes.
The model file names no subsystems; reactions are grouped by the subsystem or pathway that their identifiers have in BiGG, VMH, KEGG or MetaCyc, so a group may be only a fragment of its pathway.

- 2 D-Alanine + ATP <-> ADP + D-Alanyl-D-alanine + H+ + Phosphate in the cytosol. D-alanine-D-alanine ligase (reversible) (EC 6.3.2.4), encoded by k141_33_127. Rhea 11224, 11225; KEGG R01150; MetaNetX MNXR95678.
- D-Alanyl-D-alanine + ATP + UDP-N-acetylmuramoyl-L-alanyl-D-gamma-glutamyl-meso-2,6-diaminopimelate -> ADP + H+ + Phosphate + UDP-N-acetylmuramoyl-L-alanyl-D-glutamyl-meso-2,6-diaminopimeloyl-D-alanyl-D-alanine in the cytosol. UDP-N-acetylmuramoyl-L-alanyl-D-glutamyl-meso-2,6-diaminopimeloyl-D-alanyl-D-alanine synthetase (EC 6.3.2.10), encoded by k141_33_1163. MetaNetX MNXR105094.
- Undecaprenyl phosphate + UDP-N-acetylmuramoyl-L-alanyl-D-glutamyl-meso-2,6-diaminopimeloyl-D-alanyl-D-alanine -> Undecaprenyl-diphospho-N-acetylmuramoyl-L-alanyl-D-glutamyl-meso-2,6-diaminopimeloyl-D-alanyl-D-alanine + UMP in the cytosol. Phospho-N-acetylmuramoyl-pentapeptide-transferase (meso-2,6-diaminopimelate) (EC 2.7.8.13), encoded by k141_33_1162. MetaNetX MNXR102373.
- UDP-N-acetyl-D-glucosamine + Undecaprenyl-diphospho-N-acetylmuramoyl-L-alanyl-D-glutamyl-meso-2,6-diaminopimeloyl-D-alanyl-D-alanine -> H+ + Undecaprenyl-diphospho-N-acetylmuramoyl-(N-acetylglucosamine)-L-ala-D-glu-meso-2,6-diaminopimeloyl-D-ala-D-ala + UDP in the cytosol. UDP-N-acetylglucosamine-N-acetylmuramyl-(pentapeptide)pyrophosphoryl-undecaprenol N-acetylglucosamine transferase (EC 2.4.1.227), encoded by k141_33_1159. Rhea 31227, 31228; KEGG R05032, R06174; MetaNetX MNXR139325.
- ATP [cytosol] + Coenzyme A [cytosol] + Decanoate (n-C10:0) [periplasm] + H+ [periplasm] -> AMP [cytosol] + Decanoyl-CoA (n-C10:0CoA) [cytosol] + H+ [cytosol] + Diphosphate [cytosol]. Fatty-acid-CoA ligase (decanoate transport via vectoral Co-A coupling), encoded by k141_33_721 or k141_33_835. MetaNetX MNXR99142.
- Decanoyl-CoA (n-C10:0CoA) + H2O -> Coenzyme A + Decanoate (n-C10:0) + H+ in the cytosol. Fatty-acid-CoA thioesterase (decanoate) (EC 3.1.2.2), encoded by k141_33_371. MetaNetX MNXR99127.
- ATP [cytosol] + Coenzyme A [cytosol] + Dodecanoate (n-C12:0) [periplasm] + H+ [periplasm] -> AMP [cytosol] + Dodecanoyl-CoA (n-C12:0CoA) [cytosol] + H+ [cytosol] + Diphosphate [cytosol]. Fatty-acid-CoA ligase (dodecanoate transport via vectoral Co-A coupling), encoded by k141_33_721 or k141_33_835. MetaNetX MNXR99144.
- Dodecanoyl-CoA (n-C12:0CoA) + H2O -> Coenzyme A + Dodecanoate (n-C12:0) + H+ in the cytosol. Fatty-acid-CoA thioesterase (dodecanoate) (EC 3.1.2.2), encoded by k141_33_371. MetaNetX MNXR99128.
- Acyl carrier protein + ATP + Dodecanoate (n-C12:0) -> AMP + Dodecanoyl-ACP (n-C12:0ACP) + Diphosphate in the cytosol. Acyl-[acyl-carrier-protein] synthetase  (n-C12:0) (EC 6.2.1.), encoded by k141_14_67. MetaNetX MNXR95146.
- Dodecanoyl-ACP (n-C12:0ACP) + H2O -> Acyl carrier protein + Dodecanoate (n-C12:0) + H+ in the cytosol. Fatty-acyl-ACP hydrolase (EC 3.1.2.21), encoded by k141_33_191. MetaNetX MNXR99087.
- Acyl carrier protein + ATP + Tetradecenoate (n-C14:1) -> AMP + Diphosphate + Cis-tetradec-7-enoyl-[acyl-carrier protein] (n-C14:1) in the cytosol. Acyl-[acyl-carrier-protein] synthetase  (n-C14:1) (EC 6.2.1.20), encoded by k141_14_67. MetaNetX MNXR95141.
- H2O + Cis-tetradec-7-enoyl-[acyl-carrier protein] (n-C14:1) -> Acyl carrier protein + H+ + Tetradecenoate (n-C14:1) in the cytosol. Fatty-acyl-ACP hydrolase (EC 3.1.2.14), encoded by k141_33_191. MetaNetX MNXR99093.
- Acyl carrier protein + ATP + Hexadecenoate (n-C16:1) -> AMP + Cis-hexadec-9-enoyl-[acyl-carrier protein] (n-C16:1) + Diphosphate in the cytosol. Acyl-[acyl-carrier-protein] synthetase  (n-C16:1), encoded by k141_14_67. MetaNetX MNXR95143.
- H2O + Cis-hexadec-9-enoyl-[acyl-carrier protein] (n-C16:1) -> Acyl carrier protein + H+ + Hexadecenoate (n-C16:1) in the cytosol. Fatty-acyl-ACP hydrolase (EC 3.1.2.14), encoded by k141_33_191. MetaNetX MNXR99103.
- Acyl carrier protein + ATP + Octanoate (n-C8:0) -> AMP + Octanoyl-ACP (n-C8:0ACP) + Diphosphate in the cytosol. Acyl-[acyl-carrier-protein] synthetase  (n-C8:0) (EC 6.2.1.), encoded by k141_14_67. MetaNetX MNXR95148.
- H2O + Octanoyl-ACP (n-C8:0ACP) -> Acyl carrier protein + H+ + Octanoate (n-C8:0) in the cytosol. Fatty-acyl-ACP hydrolase (EC 3.1.2.21), no gene assigned. MetaNetX MNXR99125.
- ATP [cytosol] + Coenzyme A [cytosol] + H+ [periplasm] + Tetradecanoate (n-C14:0) [periplasm] -> AMP [cytosol] + H+ [cytosol] + Diphosphate [cytosol] + Tetradecanoyl-CoA (n-C14:0CoA) [cytosol]. Fatty-acid-CoA ligase (tetradecanoate transport via vectoral Co-A coupling), encoded by k141_33_721 or k141_33_835. MetaNetX MNXR99147.
- H2O + Tetradecanoyl-CoA (n-C14:0CoA) -> Coenzyme A + H+ + Tetradecanoate (n-C14:0) in the cytosol. Fatty-acid-CoA thioesterase (tetradecanoate) (EC 3.1.2.2), encoded by k141_33_371. MetaNetX MNXR99129.
- ATP [cytosol] + Coenzyme A [cytosol] + H+ [periplasm] + Tetradecenoate (n-C14:1) [periplasm] -> AMP [cytosol] + H+ [cytosol] + Diphosphate [cytosol] + Tetradecenoyl-CoA (n-C14:1CoA) [cytosol]. Fatty-acid-CoA ligase (tetradecenoate transport via vectoral Co-A coupling), encoded by k141_33_721 or k141_33_835. MetaNetX MNXR99149.
- H2O + Tetradecenoyl-CoA (n-C14:1CoA) -> Coenzyme A + H+ + Tetradecenoate (n-C14:1) in the cytosol. Fatty-acid-CoA thioesterase (tetradecenoate), encoded by k141_33_371. MetaNetX MNXR99130.
- ATP [cytosol] + Coenzyme A [cytosol] + H+ [periplasm] + Hexadecanoate (n-C16:0) [periplasm] -> AMP [cytosol] + H+ [cytosol] + Palmitoyl-CoA (n-C16:0CoA) [cytosol] + Diphosphate [cytosol]. Fatty-acid-CoA ligase (hexadecanoate transport via vectoral Co-A coupling), encoded by k141_33_721 or k141_33_835. Rhea 51716, 51717; MetaNetX MNXR99155.
- H2O + Palmitoyl-CoA (n-C16:0CoA) -> Coenzyme A + H+ + Hexadecanoate (n-C16:0) in the cytosol. Fatty-acid-CoA thioesterase (hexadecanoate) (EC 3.1.2.2, 3.1.2.22), encoded by k141_33_371. Rhea 16645, 16646; KEGG R01274; MetaNetX MNXR99131.
- ATP [cytosol] + Coenzyme A [cytosol] + H+ [periplasm] + Hexadecenoate (n-C16:1) [periplasm] -> AMP [cytosol] + H+ [cytosol] + Hexadecenoyl-CoA (n-C16:1CoA) [cytosol] + Diphosphate [cytosol]. Fatty-acid-CoA ligase (hexadecenoate transport via vectoral Co-A coupling), encoded by k141_33_721 or k141_33_835. MetaNetX MNXR99158.
- H2O + Hexadecenoyl-CoA (n-C16:1CoA) -> Coenzyme A + H+ + Hexadecenoate (n-C16:1) in the cytosol. Fatty-acid-CoA thioesterase (hexadecenoate), encoded by k141_33_371. MetaNetX MNXR99132.
- ATP [cytosol] + Coenzyme A [cytosol] + H+ [periplasm] + Octadecanoate (n-C18:0) [periplasm] -> AMP [cytosol] + H+ [cytosol] + Diphosphate [cytosol] + Stearoyl-CoA (n-C18:0CoA) [cytosol]. Fatty-acid-CoA ligase (octadecanoate transport via vectoral Co-A coupling), encoded by k141_33_721 or k141_33_835. Rhea 51720, 51721; MetaNetX MNXR99167.
- H2O + Stearoyl-CoA (n-C18:0CoA) -> Coenzyme A + H+ + Octadecanoate (n-C18:0) in the cytosol. Fatty-acid-CoA thioesterase (octadecanoate) (EC 3.1.2.2), encoded by k141_33_371. Rhea 30139, 30140; KEGG R08174; MetaNetX MNXR99133.
- ATP [cytosol] + Coenzyme A [cytosol] + H+ [periplasm] + Octadecenoate (n-C18:1) [periplasm] -> AMP [cytosol] + H+ [cytosol] + Octadecenoyl-CoA (n-C18:1CoA) [cytosol] + Diphosphate [cytosol]. Fatty-acid-CoA ligase (octadecenoate transport via vectoral Co-A coupling), encoded by k141_33_721 or k141_33_835. MetaNetX MNXR99173.
- H2O + Octadecenoyl-CoA (n-C18:1CoA) -> Coenzyme A + H+ + Octadecenoate (n-C18:1) in the cytosol. Fatty-acid-CoA thioesterase (octadecenoate), encoded by k141_33_371. MetaNetX MNXR99134.
- ATP [cytosol] + Coenzyme A [cytosol] + H+ [periplasm] + Hexanoate (n-C6:0) [periplasm] -> AMP [cytosol] + H+ [cytosol] + Hexanoyl-CoA (n-C6:0CoA) [cytosol] + Diphosphate [cytosol]. Fatty-acid-CoA ligase (hexanoate transport via vectoral Co-A coupling), encoded by k141_33_721 or k141_33_835. MetaNetX MNXR99204.
- H2O + Hexanoyl-CoA (n-C6:0CoA) -> Coenzyme A + H+ + Hexanoate (n-C6:0) in the cytosol. Fatty-acid-CoA thioesterase (hexanoate), encoded by k141_33_371. MetaNetX MNXR99139.
- ATP [cytosol] + Coenzyme A [cytosol] + H+ [periplasm] + Octanoate (n-C8:0) [periplasm] -> AMP [cytosol] + H+ [cytosol] + Octanoyl-CoA (n-C8:0CoA) [cytosol] + Diphosphate [cytosol]. Fatty-acid-CoA ligase (octanoate transport via vectoral Co-A coupling), encoded by k141_33_721 or k141_33_835. Rhea 51824, 51825; MetaNetX MNXR99206.
- H2O + Octanoyl-CoA (n-C8:0CoA) -> Coenzyme A + H+ + Octanoate (n-C8:0) in the cytosol. Fatty-acid-CoA thioesterase (octanoate), encoded by k141_33_371. Rhea 30143, 30144; MetaNetX MNXR99140.
- Acetyl-CoA + D-Glucosamine 1-phosphate -> N-Acetyl-D-glucosamine 1-phosphate + Coenzyme A + H+ in the cytosol. Glucosamine-1-phosphate N-acetyltransferase (EC 2.3.1.157, 2.3.1.4), encoded by k141_33_841. MetaNetX MNXR99841.
- N-Acetyl-D-glucosamine 1-phosphate + H+ + UTP -> Diphosphate + UDP-N-acetyl-D-glucosamine in the cytosol. UDP-N-acetylglucosamine diphosphorylase (EC 2.7.7.23), encoded by k141_33_841. MetaNetX MNXR105033.
- Phosphoenolpyruvate + UDP-N-acetyl-D-glucosamine -> Phosphate + UDP-N-acetyl-3-O-(1-carboxyvinyl)-D-glucosamine in the cytosol. UDP-N-acetylglucosamine 1-carboxyvinyltransferase (EC 2.5.1.7), encoded by k141_33_124. Rhea 18681, 18682; KEGG R00660; MetaNetX MNXR105032.
- H+ + Nicotinamide adenine dinucleotide phosphate - reduced + UDP-N-acetyl-3-O-(1-carboxyvinyl)-D-glucosamine -> Nicotinamide adenine dinucleotide phosphate + UDP-N-acetylmuramate in the cytosol. UDP-N-acetylenolpyruvoylglucosamine reductase (EC 1.3.1.98), encoded by k141_33_230. Rhea 12248, 12249; KEGG R03192; MetaNetX MNXR141027.
- L-Alanine + ATP + UDP-N-acetylmuramate -> ADP + H+ + Phosphate + UDP-N-acetylmuramoyl-L-alanine in the cytosol. UDP-N-acetylmuramoyl-L-alanine synthetase (EC 6.3.2.8), encoded by k141_33_1158 or k141_33_40. Rhea 23372, 23373; KEGG R03193; MetaNetX MNXR141024.
- ATP + D-Glutamate + UDP-N-acetylmuramoyl-L-alanine -> ADP + H+ + Phosphate + UDP-N-acetylmuramoyl-L-alanyl-D-glutamate in the cytosol. UDP-N-acetylmuramoyl-L-alanyl-D-glutamate synthetase (EC 6.3.2.9), encoded by k141_33_1161. Rhea 16429, 16430; KEGG R02783; MetaNetX MNXR105038.
- Meso-2,6-Diaminoheptanedioate + ATP + UDP-N-acetylmuramoyl-L-alanyl-D-glutamate -> ADP + H+ + Phosphate + UDP-N-acetylmuramoyl-L-alanyl-D-gamma-glutamyl-meso-2,6-diaminopimelate in the cytosol. UDP-N-acetylmuramoyl-L-alanyl-D-glutamyl-meso-2,6-diaminopimelate synthetase (EC 6.3.2.13), encoded by k141_33_1144 or k141_33_1161 or k141_33_1163. MetaNetX MNXR105013.
- D-Glucose 1-phosphate + H+ + UTP -> Diphosphate + UDPglucose in the cytosol. UTP-glucose-1-phosphate uridylyltransferase (irreversible) (EC 2.7.7.64, 2.7.7.9), encoded by k141_10_10 or k141_33_915. Rhea 19889, 19890; KEGG R00289; MetaNetX MNXR143121.
- D-Fructose 6-phosphate + L-Glutamine -> D-Glucosamine 6-phosphate + L-Glutamate in the cytosol. Glutamine-fructose-6-phosphate transaminase (EC 2.6.1.16), encoded by k141_33_425 or k141_33_482. MetaNetX MNXR100107.
- D-Glucosamine 1-phosphate <-> D-Glucosamine 6-phosphate in the cytosol. Phosphoglucosamine mutase (EC 5.4.2.10), encoded by k141_15_40. Rhea 23424, 23425; KEGG R02060; MetaNetX MNXR102526.
- D-Glutamate <-> L-Glutamate in the cytosol. Glutamate racemase (EC 5.1.1.3), encoded by k141_33_1239. Rhea 12813, 12814; KEGG R00260; MetaNetX MNXR100288.
- GDP + H+ + D-Mannose 1-phosphate -> GDP-D-mannose + Phosphate in the cytosol. Mannose-1-phosphate guanylyltransferase (GDP) (EC 2.7.7.22), encoded by k141_33_713. Rhea 12905, 12906; KEGG R00883; MetaNetX MNXR101376.
- GDP-D-mannose + H2O -> GDP + H+ + D-Mannose in the cytosol. GDP-mannose mannosyl hydrolase, no gene assigned. Rhea 28102, 28103; MetaNetX MNXR100091.
- H2O + 1D-myo-Inositol 1-phosphate -> Myo-Inositol + Phosphate in the cytosol. Myo-inositol 1-phosphatase (EC 3.1.3.25), encoded by k141_33_511. Rhea 27670, 27671; KEGG R01185; MetaNetX MNXR101570.
- H2O + Undecaprenyl diphosphate -> H+ + Phosphate + Undecaprenyl phosphate in the cytosol. Undecaprenyl-diphosphatase, encoded by k141_33_903. Rhea 17069, 17070; MetaNetX MNXR105042.
- H2O + Undecaprenyl diphosphate -> H+ + Phosphate + Undecaprenyl phosphate in the extracellular space. Undecaprenyl-diphosphatase (periplasm), encoded by k141_33_903. Rhea 17069, 17070; MetaNetX MNXR105042.

Genes: k141_14_67, k141_33_127, k141_33_191, k141_33_371, k141_33_721, k141_33_835, k141_33_841, k141_10_10, k141_33_915, k141_33_425, k141_33_482, k141_33_1239, k141_33_713, k141_33_511, k141_33_1162, k141_15_40, k141_33_1144, k141_33_1161, k141_33_1163, k141_33_124, k141_33_1159, k141_33_1158, k141_33_40, k141_33_230, k141_33_903

Subsystem: Cell Envelope Biosynthesis